Ribose Metabolism in Pseudomonas putida KT2440
Subsystem of Pp12_14_07_ (auz107/DS_Lab), a genome-scale metabolic model of Pseudomonas putida KT2440. It holds 6 reactions and 8 genes.

1. phosphopentomutase, EC 5.4.2, 5.4.2.2, 5.4.2.7
   alpha-D-Ribose 1-phosphate ⇌ alpha-D-Ribose 5-phosphate  (cytoplasm)
   Genes: PP_1777

2. phosphoribosylpyrophosphate synthetase, EC 2.7.6.1
   ATP + alpha-D-Ribose 5-phosphate ⇌ AMP + H+ + 5-Phospho-alpha-D-ribose 1-diphosphate  (cytoplasm)
   Genes: PP_0722

3. ribokinase reversible
   ATP + D-Ribose ⇌ ADP + H+ + alpha-D-Ribose 5-phosphate  (cytoplasm)
   Genes: PP_2458

4. ribose 1-phosphokinase
   ATP + alpha-D-Ribose 1-phosphate → ADP + H+ + D-Ribose 1,5-bisphosphate  (cytoplasm)

5. ribose-1,5-bisphosphokinase, EC 2.7.4.23
   ATP + D-Ribose 1,5-bisphosphate → ADP + 5-Phospho-alpha-D-ribose 1-diphosphate  (cytoplasm)
   Genes: PP_4469

6. D-ribose transport via ABC system (periplasm), EC 3.6.3.17
   ATP [cytoplasm] + H2O [cytoplasm] + D-Ribose [periplasm] → ADP [cytoplasm] + H+ [cytoplasm] + Phosphate [cytoplasm] + D-Ribose [cytoplasm]
   Genes: PP_2455 and PP_2454 and PP_2456 and PP_2459